One subsystem of Recon4_BRCA (SysBioChalmers/EnzymeConstrained_humanModels), a genome-scale metabolic model of Homo sapiens: 28 reactions and 23 genes.

1. HMR_8379, EC 2.4.1.198
   PI pool + UDP-N-acetylglucosamine -> N-acetyl-D-glucosaminylphosphatidylinositol + UDP  (cytosol)
   Genes: PIGQ or PIGH or PIGC or PYURF or PIGA or PIGP

2. HMR_8380, EC 3.5.1.89
   H2O + N-acetyl-D-glucosaminylphosphatidylinositol -> 6-(alpha-D-glucosaminyl)-1-phosphatidyl-1D-myo-inositol + acetate  (cytosol)
   Genes: PIGL

3. HMR_7185, EC 2.4.1.198
   PI pool + UDP-N-acetylglucosamine -> N-acetyl-D-glucosaminylphosphatidylinositol + UDP  (endoplasmic reticulum)
   Genes: PIGQ or PIGH or PIGC or PYURF or PIGA or PIGP

4. HMR_7186, EC 3.5.1.89
   H2O + N-acetyl-D-glucosaminylphosphatidylinositol -> 6-(alpha-D-glucosaminyl)-1-phosphatidyl-1D-myo-inositol + acetate  (endoplasmic reticulum)
   Genes: PIGL

5. HMR_7187, EC 2.3.-.-
   6-(alpha-D-glucosaminyl)-1-phosphatidyl-1D-myo-inositol + palmitoyl-CoA -> CoA + glucosaminyl-acylphosphatidylinositol  (endoplasmic reticulum)
   Genes: ENSG00000184886

6. HMR_8383, EC 2.4.1.-
   dolichyl-phosphate-D-mannose + glucosaminyl-acylphosphatidylinositol -> dolichyl-phosphate + mgacpail heparan sulfate  (endoplasmic reticulum)
   Genes: PIGM or PIGX

7. HMR_8384, EC 2.4.1.-
   dolichyl-phosphate-D-mannose + mgacpail heparan sulfate -> dolichyl-phosphate + m2gacpail heparan sulfate  (endoplasmic reticulum)
   Genes: PIGV

8. HMR_8385, EC 2.4.1.-
   dolichyl-phosphate-D-mannose + m2gacpail heparan sulfate -> dolichyl-phosphate + m3gacpail heparan sulfate  (endoplasmic reticulum)
   Genes: PIGB

9. HMR_8393
   m3gacpail heparan sulfate + PE-LD pool -> 1,2-diacylglycerol-LD-PE pool + em3gacpail heparan sulfate  (endoplasmic reticulum)
   Genes: PIGF or PIGO or PIGG

10. HMR 8395
   em3gacpail heparan sulfate + PE-LD pool -> 1,2-diacylglycerol-LD-PE pool + emem2gacpail heparan sulfate  (endoplasmic reticulum)
   Genes: PIGF or PIGG

11. HMR 8399, EC 2.7.-.-
   emem2gacpail heparan sulfate + PE-LD pool -> 1,2-diacylglycerol-LD-PE pool + gpi heparan sulfate  (endoplasmic reticulum)
   Genes: PIGN

12. HMR_8404
   glycophosphatidylinositol-(GPI)-anchored-protein-precursor + gpi heparan sulfate -> gpi_prot heparan sulfate + gpi_sig  (endoplasmic reticulum)
   Genes: PIGS or PIGU or PIGT or PIGK or GPAA1

13. HMR_8405, EC 3.1.-.-
   gpi_prot heparan sulfate + H2O -> dgpi_prot heparan sulfate + palmitate  (endoplasmic reticulum)
   Genes: PGAP1

14. HMR 8397, EC 2.7.-.-
   em3gacpail heparan sulfate + PE-LD pool -> 1,2-diacylglycerol-LD-PE pool + em2emgacpail heparan sulfate  (endoplasmic reticulum)
   Genes: PIGN

15. HMR_8390, EC 2.4.1.-
   dolichyl-phosphate-D-mannose + em2emgacpail heparan sulfate -> dolichyl-phosphate + mem2emgacpail heparan sulfate  (endoplasmic reticulum)
   Genes: PIGZ

16. HMR_8407
   glycophosphatidylinositol-(GPI)-anchored-protein-precursor + mem2emgacpail heparan sulfate -> gpi_sig + mem2emgacpail_prot heparan sulfate  (endoplasmic reticulum)
   Genes: PIGS or PIGU or PIGT or PIGK or GPAA1

17. HMR_8398
   em2emgacpail heparan sulfate + PE-LD pool -> 1,2-diacylglycerol-LD-PE pool + gpi heparan sulfate  (endoplasmic reticulum)
   Genes: PIGF or PIGG

18. HMR_8402
   em2emgacpail heparan sulfate + glycophosphatidylinositol-(GPI)-anchored-protein-precursor -> em2emgacpail_prot heparan sulfate + gpi_sig  (endoplasmic reticulum)
   Genes: PIGS or PIGU or PIGT or PIGK or GPAA1

19. HMR_8403, EC 3.1.-.-
   em2emgacpail_prot heparan sulfate + H2O -> dem2emgacpail_prot heparan sulfate + palmitate  (endoplasmic reticulum)
   Genes: PGAP1

20. HMR_8394, EC 2.7.-.-
   m3gacpail heparan sulfate + PE-LD pool -> 1,2-diacylglycerol-LD-PE pool + m2emgacpail heparan sulfate  (endoplasmic reticulum)
   Genes: PIGN

21. HMR_8389, EC 2.4.1.-
   dolichyl-phosphate-D-mannose + m2emgacpail heparan sulfate -> dolichyl-phosphate + m3emgacpail heparan sulfate  (endoplasmic reticulum)
   Genes: PIGZ

22. HMR_8401
   m3emgacpail heparan sulfate + PE-LD pool -> 1,2-diacylglycerol-LD-PE pool + mem2emgacpail heparan sulfate  (endoplasmic reticulum)
   Genes: PIGF or PIGO or PIGG

23. HMR_8396
   m2emgacpail heparan sulfate + PE-LD pool -> 1,2-diacylglycerol-LD-PE pool + em2emgacpail heparan sulfate  (endoplasmic reticulum)
   Genes: PIGF or PIGO or PIGG

24. HMR_8406
   glycophosphatidylinositol-(GPI)-anchored-protein-precursor + m3gacpail heparan sulfate -> gpi_sig + m3gacpail_prot heparan sulfate  (endoplasmic reticulum)
   Genes: PIGS or PIGU or PIGT or PIGK or GPAA1

25. HMR_8392, EC 2.7.-.-
   m2gacpail heparan sulfate + PE-LD pool -> 1,2-diacylglycerol-LD-PE pool + memgacpail heparan sulfate  (endoplasmic reticulum)
   Genes: PIGN

26. HMR_8388, EC 2.4.1.-
   dolichyl-phosphate-D-mannose + memgacpail heparan sulfate -> dolichyl-phosphate + m2emgacpail heparan sulfate  (endoplasmic reticulum)
   Genes: PIGB

27. HMR_8391, EC 2.7.-.-
   mgacpail heparan sulfate + PE-LD pool -> 1,2-diacylglycerol-LD-PE pool + emgacpail heparan sulfate  (endoplasmic reticulum)
   Genes: PIGN

28. HMR_8387, EC 2.4.1.-
   dolichyl-phosphate-D-mannose + emgacpail heparan sulfate -> dolichyl-phosphate + memgacpail heparan sulfate  (endoplasmic reticulum)
   Genes: PIGV

Subsystem: Glycosylphosphatidylinositol (GPI)-anchor biosynthesis